Two-component system - Gordonia sp. X0973
KEGG pathway goo02020
Organism: Gordonia sp. X0973 (Prokaryotes > Bacteria > Actinomycetota > Gordonia)
Derived from the reference map by orthology, which does not show that the pathway is active here.
Only part of this genome's gene assignments is listed here.
Class: Environmental Information Processing > Signal transduction

Interactions and regulation (reference wiring, genes placed by orthology):
HUN08_07335 [glnD] activates HUN08_07330 [glnB].

Genes:
narH (HUN08_13960): nitrate reductase / nitrite oxidoreductase, beta subunit [K00371; EC 1.7.5.1, 1.7.99.-]
narI (HUN08_13970): nitrate reductase gamma subunit [K00374; EC 1.7.5.1, 1.7.99.-]
HUN08_03220: cytochrome ubiquinol oxidase subunit I [K00425; EC 7.1.1.7]
cydB (HUN08_03225): cytochrome bd ubiquinol oxidase subunit II [K00426; EC 7.1.1.7]
HUN08_06395: acetyl-CoA C-acetyltransferase [K00626; EC 2.3.1.9]
HUN08_17315: acetyl-CoA C-acetyltransferase [K00626; EC 2.3.1.9]
HUN08_17565: acetyl-CoA C-acetyltransferase [K00626; EC 2.3.1.9]
HUN08_07335: [protein-PII] uridylyltransferase [K00990; EC 2.7.7.59]
glsA (HUN08_12955): glutaminase [K01425; EC 3.5.1.2]
kdpB (HUN08_16255): potassium-transporting ATPase ATP-binding subunit [K01547; EC 7.2.2.6]
glnA (HUN08_10850): glutamine synthetase [K01915; EC 6.3.1.2]
glnA (HUN08_10895): glutamine synthetase [K01915; EC 6.3.1.2]
pstS (HUN08_04740): phosphate transport system substrate-binding protein [K02040]
dnaA (HUN08_00005): chromosomal replication initiator protein [K02313]
HUN08_07330: P-II family nitrogen regulator [K04751]
HUN08_01885: M15 family metallopeptidase [K07260; EC 3.4.17.14]
HUN08_13715: HAMP domain-containing histidine kinase [K07654; EC 2.7.13.3]
